Transport in Shewanella woodyi ATCC 51908
Subsystem of KBase model GCF_000019525.1, a genome-scale metabolic model of Shewanella woodyi ATCC 51908. It holds 41 reactions and 50 genes.
The model file names no subsystems; reactions are grouped by the subsystem or pathway that their identifiers have in BiGG, VMH, KEGG or MetaCyc, so a group may be only a fragment of its pathway.

reaction | equation | compartment | EC | gene rule | PMID
rxn05561_c0: Transport of dicarboxylates, extracellular | H+ [extracellular space] + Fumarate [extracellular space] <=> H+ [cytosol] + Fumarate [cytosol] | several | 2.A.56.-.- | SWOO_RS08770 | -
rxn05654_c0: Transport of succinate, extracellular | Succinate [extracellular space] + H+ [extracellular space] <=> Succinate [cytosol] + H+ [cytosol] | several | 2.A.56.-.- | SWOO_RS08770 | -
rxn10344_c0: Lead (Pb+2) ABC transporter | H2O [cytosol] + ATP [cytosol] + Pb [cytosol] => ADP [cytosol] + Phosphate [cytosol] + H+ [cytosol] + Pb [extracellular space] | several | - | SWOO_RS16445 | -
rxn05582_c0: glycine transport in/out via proton symport | Glycine [extracellular space] + H+ [extracellular space] <=> Glycine [cytosol] + H+ [cytosol] | several | 2.A.3.1.- | SWOO_RS21050 | -
rxn05505_c0: arsenobetaine transport in via proton symport | H+ [extracellular space] + ARSENOBETAINE [extracellular space] <=> H+ [cytosol] + ARSENOBETAINE [cytosol] | several | - | SWOO_RS06890 | -
rxn11268_c0: phosphate ABC transporter permease protein | PPi [cytosol] + H+ [cytosol] => PPi [extracellular space] + H+ [extracellular space] | several | - | SWOO_RS03665 | -
rxn05647_c0: salicin transport via PEP:Pyr PTS | Phosphoenolpyruvate [cytosol] + Salicin [extracellular space] <=> Pyruvate [cytosol] + Salicin-6P [cytosol] | several | - | SWOO_RS11235 | -
rxn05243_c0: Branched chain amino acid:H+ symporter (Leucine) | H+ [extracellular space] + L-Leucine [extracellular space] <=> H+ [cytosol] + L-Leucine [cytosol] | several | - | SWOO_RS04560 | -
rxn05466_c0: Ammonia transport via diffusion | NH3 [extracellular space] <=> NH3 [cytosol] | several | - | SWOO_RS06015 and SWOO_RS04995 | -
rxn10113_c0: cytochrome oxidase bo3 (ubiquinol-8: 2.5 protons) | 0.5 O2 [cytosol] + 2.5 H+ [cytosol] + Ubiquinol-8 [cytosol] => H2O [cytosol] + 2.5 H+ [extracellular space] + Ubiquinone-8 [cytosol] | several | - | SWOO_RS02230 or SWOO_RS02220 or SWOO_RS02215 or SWOO_RS02225 or (SWOO_RS07960 and SWOO_RS07955) or SWOO_RS09400 or (SWOO_RS21360 and SWOO_RS21355) or (SWOO_RS03635 and SWOO_RS03640) | -
rxn10162_c0: Hexadecanoate transport via proton symport | H+ [extracellular space] + Palmitate [extracellular space] <=> H+ [cytosol] + Palmitate [cytosol] | several | - | SWOO_RS23325 and SWOO_RS15655 | -
rxn05244_c0: Branched chain amino acid:H+ symporter (Isoleucine) | H+ [extracellular space] + L-Isoleucine [extracellular space] <=> H+ [cytosol] + L-Isoleucine [cytosol] | several | - | SWOO_RS04560 | -
rxn05307_c0: SERt2 | L-Serine [extracellular space] + H+ [extracellular space] <=> L-Serine [cytosol] + H+ [cytosol] | several | 2.A.42.-.- | SWOO_RS16235 and SWOO_RS25110 and SWOO_RS04405 | -
rxn05515_c0: ATP phosphohydrolase (vitamin B12-importing) | H2O [cytosol] + ATP [cytosol] + Vitamin B12r [extracellular space] => ADP [cytosol] + Phosphate [cytosol] + H+ [cytosol] + Vitamin B12r [cytosol] | several | 3.6.3.33 | SWOO_RS20960 and SWOO_RS20920 | -
rxn05527_c0: cytosine transport in via proton symport | H+ [extracellular space] + Cytosine [extracellular space] <=> H+ [cytosol] + Cytosine [cytosol] | several | - | SWOO_RS09510 | -
rxn05312_c0: Inorganic phosphate transporter | Phosphate [cytosol] + H+ [cytosol] => Phosphate [extracellular space] + H+ [extracellular space] | several | 2.A.20.-.- | SWOO_RS03665 | -
rxn05663_c0: L-tryptophan transport in via proton symport | L-Tryptophan [extracellular space] + H+ [extracellular space] <=> L-Tryptophan [cytosol] + H+ [cytosol] | several | 2.A.3.1.- | SWOO_RS00935 | -
rxn05209_c0: Proton sodium antiport | H+ [cytosol] + Na+ [extracellular space] <=> H+ [extracellular space] + Na+ [cytosol] | several | - | SWOO_RS13425 or (SWOO_RS03580 and SWOO_RS16755) or (SWOO_RS03580 and SWOO_RS22975 and SWOO_RS16755) | -
rxn05579_c0: Glycine betaine transport via proton symport, reversible | H+ [extracellular space] + BET [extracellular space] <=> H+ [cytosol] + BET [cytosol] | several | 2.A.1.6.- | SWOO_RS21050 or SWOO_RS06890 | -
rxn10163_c0: Tetradecanoate transport via proton symport | H+ [extracellular space] + Myristic acid [extracellular space] <=> H+ [cytosol] + Myristic acid [cytosol] | several | - | SWOO_RS23325 and SWOO_RS15655 | -
rxn10474_c0: cobalt transport in/out via permease (no H+) | Co2+ [cytosol] <=> Co2+ [extracellular space] | several | - | SWOO_RS14510 | -
rxn05171_c0: nitrate-transporting ATPase | H2O [cytosol] + ATP [cytosol] + Nitrate [extracellular space] => ADP [cytosol] + Phosphate [cytosol] + H+ [cytosol] + Nitrate [cytosol] | several | 3.6.3.26, 7.3.2.e | SWOO_RS04120 | -
rxn05627_c0: nitrate transport in via proton symport | H+ [extracellular space] + Nitrate [extracellular space] <=> H+ [cytosol] + Nitrate [cytosol] | several | - | SWOO_RS13610 and SWOO_RS09630 and SWOO_RS13540 | -
rxn05551_c0: ethanolamine transport in/out via proton symport | H+ [extracellular space] + Aminoethanol [extracellular space] <=> H+ [cytosol] + Aminoethanol [cytosol] | several | 2.A.3.5.- | SWOO_RS10745 | -
rxn05201_c0: Hypoxanthine ion-coupled transport | H+ [extracellular space] + HYXN [extracellular space] <=> H+ [cytosol] + HYXN [cytosol] | several | - | SWOO_RS18145 and SWOO_RS18525 | -
rxn05651_c0: sulfate transport in via proton symport | Sulfate [extracellular space] + H+ [extracellular space] <=> Sulfate [cytosol] + H+ [cytosol] | several | 2.A.53.-.- | SWOO_RS10400 | -
rxn10043_c0: cytochrome-c oxidase (H+/e- = 2) | 0.5 O2 [cytosol] + 6 H+ [cytosol] + 2 Cytochrome c2+ [cytosol] <=> H2O [cytosol] + 4 H+ [extracellular space] + 2 Cytochrome c3+ [cytosol] | several | 1.9.3.1 | SWOO_RS00910 and SWOO_RS00900 and SWOO_RS00915 | -
rxn05301_c0: TYRt6 | H+ [extracellular space] + L-Tyrosine [extracellular space] <=> H+ [cytosol] + L-Tyrosine [cytosol] | several | 2.A.3.1.- | SWOO_RS22710 and SWOO_RS19920 | -
rxn05468_c0: O2 transport via diffusion | O2 [extracellular space] <=> O2 [cytosol] | several | - | - | -
rxn05187_c0: Vitamin ABC transport | H2O [cytosol] + ATP [cytosol] + Vitamin B12 [extracellular space] => ADP [cytosol] + Phosphate [cytosol] + H+ [cytosol] + Vitamin B12 [cytosol] | several | - | SWOO_RS20960 and SWOO_RS20920 | -
rxn09692_c0: choline transport via proton symport | H+ [extracellular space] + Choline [extracellular space] <=> H+ [cytosol] + Choline [cytosol] | several | - | SWOO_RS16310 or SWOO_RS21050 | -
rxn05669_c0: L-valine transport in via proton symport | H+ [extracellular space] + L-Valine [extracellular space] <=> H+ [cytosol] + L-Valine [cytosol] | several | - | SWOO_RS04560 | -
rxn05197_c0: Uracil permease | H+ [extracellular space] + Uracil [extracellular space] <=> H+ [cytosol] + Uracil [cytosol] | several | 2.A.40.-.- | SWOO_RS11090 | -
rxn10161_c0: Octadecanoate transport via proton symport | H+ [extracellular space] + ocdca [extracellular space] <=> H+ [cytosol] + ocdca [cytosol] | several | - | SWOO_RS23325 and SWOO_RS15655 | -
rxn05467_c0: CO2 transporter via diffusion | CO2 [extracellular space] <=> CO2 [cytosol] | several | - | - | -
rxn10473_c0: chlorideion transport out via diffusion | Cl- [extracellular space] => Cl- [cytosol] | several | - | - | -
rxn12376_c0: transport of 4-hydroxybenzyl alcohol [extraorganism-cytosol](passive) | 4-Hydroxy-benzylalcohol [cytosol] => 4-Hydroxy-benzylalcohol [extracellular space] | several | - | - | -
rxn10481_c0: Copper transport via ABC system | H2O [cytosol] + ATP [cytosol] + Cu2+ [extracellular space] => ADP [cytosol] + Phosphate [cytosol] + Cu2+ [cytosol] + H+ [cytosol] | several | - | SWOO_RS16445 and SWOO_RS12395 | -
rxn05528_c0: Copper-transporting ATPase | H2O [cytosol] + ATP [cytosol] + Cu2+ [cytosol] => ADP [cytosol] + Phosphate [cytosol] + Cu2+ [extracellular space] + H+ [cytosol] | several | 3.6.3.-, 3.6.3.4, 3.A.3.-.- | SWOO_RS16445 and SWOO_RS12395 | -
rxn10571_c0: Mg2+-importing ATPase | H2O [cytosol] + ATP [cytosol] + Mg [extracellular space] => ADP [cytosol] + Phosphate [cytosol] + H+ [cytosol] + Mg [cytosol] | several | 3.6.3.2, 7.2.2.m | - | -
rxn05616_c0: magnesium transport in/out via permease (no H+) | Mg [cytosol] <=> Mg [extracellular space] | several | 1.A.35.-.- | SWOO_RS14510 | -

Genes: SWOO_RS08770, SWOO_RS16445, SWOO_RS21050, SWOO_RS06890, SWOO_RS03665, SWOO_RS11235, SWOO_RS12395, SWOO_RS04560, SWOO_RS06015, SWOO_RS04995, SWOO_RS02230, SWOO_RS02220, SWOO_RS02215, SWOO_RS02225, SWOO_RS07960, SWOO_RS07955, SWOO_RS09400, SWOO_RS21360, SWOO_RS21355, SWOO_RS03635, SWOO_RS03640, SWOO_RS23325, SWOO_RS15655, SWOO_RS16235, SWOO_RS25110, SWOO_RS04405, SWOO_RS20960, SWOO_RS20920, SWOO_RS09510, SWOO_RS00935, SWOO_RS13425, SWOO_RS03580, SWOO_RS16755, SWOO_RS22975, SWOO_RS14510, SWOO_RS04120, SWOO_RS10745, SWOO_RS13610, SWOO_RS09630, SWOO_RS13540, SWOO_RS18145, SWOO_RS18525, SWOO_RS10400, SWOO_RS00910, SWOO_RS00900, SWOO_RS00915, SWOO_RS22710, SWOO_RS19920, SWOO_RS16310, SWOO_RS11090